A KEGG organism pathway
Organism: Rhodococcus sp. PBTS 1 (Prokaryotes > Bacteria > Actinomycetota > Rhodococcus) (part 1 of 8)
The steps and any description are KEGG's general ones. This genome's genes are matched to them by orthology.

Reaction sequence 1
1. Acetyl-[acyl-carrier protein] + Malonyl-[acyl-carrier protein] <=> Acetoacetyl-[acp]. Acetyl-[acyl-carrier protein] + Malonyl-[acyl-carrier protein] <=> Acetoacetyl-[acp] + CO2 + Acyl-carrier protein (R04355, EC 2.3.1.-). Catalysed by fatty acid synthase, bacteria type: fabF (A3Q40_00856).
2. Acetoacetyl-[acp] <=> (3R)-3-Hydroxybutanoyl-[acyl-carrier protein]. (3R)-3-Hydroxybutanoyl-[acyl-carrier protein] + NADP+ <=> Acetoacetyl-[acp] + NADPH + H+ (R04533, EC 1.1.1.100, 2.3.1.-). Catalysed by 3-oxoacyl-[acyl-carrier protein] reductase: fabG_1 (A3Q40_00003), fabG_2 (A3Q40_00010), fabG_3 (A3Q40_00060), ped (A3Q40_00613), fabG_12 (A3Q40_03958), fabG_13 (A3Q40_03976); fatty acid synthase, bacteria type: fabF.
3. (3R)-3-Hydroxybutanoyl-[acyl-carrier protein] <=> But-2-enoyl-[acyl-carrier protein]. (3R)-3-Hydroxybutanoyl-[acyl-carrier protein] <=> But-2-enoyl-[acyl-carrier protein] + H2O (R04428, EC 2.3.1.-). Catalysed by fatty acid synthase, bacteria type: fabF.
4. But-2-enoyl-[acyl-carrier protein] <=> Butyryl-[acp]. Butyryl-[acp] + NAD+ <=> But-2-enoyl-[acyl-carrier protein] + NADH + H+ (R04429, EC 2.3.1.-). Catalysed by fatty acid synthase, bacteria type: fabF.
5. Butyryl-[acp] + Malonyl-[acyl-carrier protein] <=> 3-Oxohexanoyl-[acp]. Butyryl-[acp] + Malonyl-[acyl-carrier protein] <=> 3-Oxohexanoyl-[acp] + CO2 + Acyl-carrier protein (R04952, EC 2.3.1.-). Catalysed by fatty acid synthase, bacteria type: fabF.
6. 3-Oxohexanoyl-[acp] <=> (3R)-3-Hydroxyhexanoyl-[acyl-carrier protein]. (3R)-3-Hydroxyhexanoyl-[acyl-carrier protein] + NADP+ <=> 3-Oxohexanoyl-[acp] + NADPH + H+ (R04953, EC 1.1.1.100, 2.3.1.-). Catalysed by 3-oxoacyl-[acyl-carrier protein] reductase: fabG_1, fabG_2, fabG_3, ped, fabG_12, fabG_13; fatty acid synthase, bacteria type: fabF.
7. (3R)-3-Hydroxyhexanoyl-[acyl-carrier protein] <=> trans-Hex-2-enoyl-[acp]. (3R)-3-Hydroxyhexanoyl-[acyl-carrier protein] <=> trans-Hex-2-enoyl-[acp] + H2O (R04954, EC 2.3.1.-). Catalysed by fatty acid synthase, bacteria type: fabF.
8. trans-Hex-2-enoyl-[acp] <=> Hexanoyl-[acp]. Hexanoyl-[acp] + NAD+ <=> trans-Hex-2-enoyl-[acp] + NADH + H+ (R04955, EC 2.3.1.-). Catalysed by fatty acid synthase, bacteria type: fabF.
9. Hexanoyl-[acp] + Malonyl-[acyl-carrier protein] <=> 3-Oxooctanoyl-[acp]. Hexanoyl-[acp] + Malonyl-[acyl-carrier protein] <=> 3-Oxooctanoyl-[acp] + CO2 + Acyl-carrier protein (R04957, EC 2.3.1.-). Catalysed by fatty acid synthase, bacteria type: fabF.
10. 3-Oxooctanoyl-[acp] <=> (3R)-3-Hydroxyoctanoyl-[acyl-carrier protein]. (3R)-3-Hydroxyoctanoyl-[acyl-carrier protein] + NADP+ <=> 3-Oxooctanoyl-[acp] + NADPH + H+ (R04536, EC 1.1.1.100, 2.3.1.-). Catalysed by 3-oxoacyl-[acyl-carrier protein] reductase: fabG_1, fabG_2, fabG_3, ped, fabG_12, fabG_13; fatty acid synthase, bacteria type: fabF.
11. (3R)-3-Hydroxyoctanoyl-[acyl-carrier protein] <=> trans-Oct-2-enoyl-[acp]. (3R)-3-Hydroxyoctanoyl-[acyl-carrier protein] <=> trans-Oct-2-enoyl-[acp] + H2O (R04537, EC 2.3.1.-). Catalysed by fatty acid synthase, bacteria type: fabF.
12. trans-Oct-2-enoyl-[acp] <=> Octanoyl-[acp]. Octanoyl-[acp] + NAD+ <=> trans-Oct-2-enoyl-[acp] + NADH + H+ (R04958, EC 2.3.1.-). Catalysed by fatty acid synthase, bacteria type: fabF.
13. Octanoyl-[acp] + Malonyl-[acyl-carrier protein] <=> 3-Oxodecanoyl-[acp]. Octanoyl-[acp] + Malonyl-[acyl-carrier protein] <=> 3-Oxodecanoyl-[acp] + CO2 + Acyl-carrier protein (R04960, EC 2.3.1.-). Catalysed by fatty acid synthase, bacteria type: fabF.
14. 3-Oxodecanoyl-[acp] <=> (3R)-3-Hydroxydecanoyl-[acyl-carrier protein]. (3R)-3-Hydroxydecanoyl-[acyl-carrier protein] + NADP+ <=> 3-Oxodecanoyl-[acp] + NADPH (R04534, EC 1.1.1.100, 2.3.1.-). Catalysed by 3-oxoacyl-[acyl-carrier protein] reductase: fabG_1, fabG_2, fabG_3, ped, fabG_12, fabG_13; fatty acid synthase, bacteria type: fabF.
15. (3R)-3-Hydroxydecanoyl-[acyl-carrier protein] <=> trans-Dec-2-enoyl-[acp]. (3R)-3-Hydroxydecanoyl-[acyl-carrier protein] <=> trans-Dec-2-enoyl-[acp] + H2O (R04535, EC 2.3.1.-). Catalysed by fatty acid synthase, bacteria type: fabF.
16. trans-Dec-2-enoyl-[acp] <=> Decanoyl-[acp]. Decanoyl-[acp] + NAD+ <=> trans-Dec-2-enoyl-[acp] + NADH + H+ (R04961, EC 2.3.1.-). Catalysed by fatty acid synthase, bacteria type: fabF.
17. Decanoyl-[acp] + Malonyl-[acyl-carrier protein] <=> 3-Oxododecanoyl-[acp]. Decanoyl-[acp] + Malonyl-[acyl-carrier protein] <=> 3-Oxododecanoyl-[acp] + CO2 + Acyl-carrier protein (R04963, EC 2.3.1.-). Catalysed by fatty acid synthase, bacteria type: fabF.
18. 3-Oxododecanoyl-[acp] <=> (3R)-3-Hydroxydodecanoyl-[acyl-carrier protein]. (3R)-3-Hydroxydodecanoyl-[acyl-carrier protein] + NADP+ <=> 3-Oxododecanoyl-[acp] + NADPH + H+ (R04964, EC 1.1.1.100, 2.3.1.-). Catalysed by 3-oxoacyl-[acyl-carrier protein] reductase: fabG_1, fabG_2, fabG_3, ped, fabG_12, fabG_13; fatty acid synthase, bacteria type: fabF.
19. (3R)-3-Hydroxydodecanoyl-[acyl-carrier protein] <=> trans-Dodec-2-enoyl-[acp]. (3R)-3-Hydroxydodecanoyl-[acyl-carrier protein] <=> trans-Dodec-2-enoyl-[acp] + H2O (R04965, EC 2.3.1.-). Catalysed by fatty acid synthase, bacteria type: fabF.
20. trans-Dodec-2-enoyl-[acp] <=> Dodecanoyl-[acyl-carrier protein]. Dodecanoyl-[acyl-carrier protein] + NAD+ <=> trans-Dodec-2-enoyl-[acp] + NADH + H+ (R04724, EC 2.3.1.-). Catalysed by fatty acid synthase, bacteria type: fabF.
21. Dodecanoyl-[acyl-carrier protein] + Malonyl-[acyl-carrier protein] <=> 3-Oxotetradecanoyl-[acp]. Dodecanoyl-[acyl-carrier protein] + Malonyl-[acyl-carrier protein] <=> 3-Oxotetradecanoyl-[acp] + CO2 + Acyl-carrier protein (R04726, EC 2.3.1.-). Catalysed by fatty acid synthase, bacteria type: fabF.
22. 3-Oxotetradecanoyl-[acp] <=> (3R)-3-Hydroxytetradecanoyl-[acyl-carrier protein]. (3R)-3-Hydroxytetradecanoyl-[acyl-carrier protein] + NADP+ <=> 3-Oxotetradecanoyl-[acp] + NADPH + H+ (R04566, EC 1.1.1.100, 2.3.1.-). Catalysed by 3-oxoacyl-[acyl-carrier protein] reductase: fabG_1, fabG_2, fabG_3, ped, fabG_12, fabG_13; fatty acid synthase, bacteria type: fabF.
23. (3R)-3-Hydroxytetradecanoyl-[acyl-carrier protein] <=> trans-Tetradec-2-enoyl-[acp]. (3R)-3-Hydroxytetradecanoyl-[acyl-carrier protein] <=> trans-Tetradec-2-enoyl-[acp] + H2O (R04568, EC 2.3.1.-). Catalysed by fatty acid synthase, bacteria type: fabF.
24. trans-Tetradec-2-enoyl-[acp] <=> Tetradecanoyl-[acp]. Tetradecanoyl-[acp] + NAD+ <=> trans-Tetradec-2-enoyl-[acp] + NADH + H+ (R04966, EC 2.3.1.-). Catalysed by fatty acid synthase, bacteria type: fabF.
25. Tetradecanoyl-[acp] + Malonyl-[acyl-carrier protein] <=> 3-Oxohexadecanoyl-[acp]. Tetradecanoyl-[acp] + Malonyl-[acyl-carrier protein] <=> 3-Oxohexadecanoyl-[acp] + CO2 + Acyl-carrier protein (R04968, EC 2.3.1.-). Catalysed by fatty acid synthase, bacteria type: fabF.
26. 3-Oxohexadecanoyl-[acp] <=> (3R)-3-Hydroxypalmitoyl-[acyl-carrier protein]. (3R)-3-Hydroxypalmitoyl-[acyl-carrier protein] + NADP+ <=> 3-Oxohexadecanoyl-[acp] + NADPH + H+ (R04543, EC 1.1.1.100, 2.3.1.-). Catalysed by 3-oxoacyl-[acyl-carrier protein] reductase: fabG_1, fabG_2, fabG_3, ped, fabG_12, fabG_13; fatty acid synthase, bacteria type: fabF.
27. (3R)-3-Hydroxypalmitoyl-[acyl-carrier protein] <=> trans-Hexadec-2-enoyl-[acp]. (3R)-3-Hydroxypalmitoyl-[acyl-carrier protein] <=> trans-Hexadec-2-enoyl-[acp] + H2O (R04544, EC 2.3.1.-). Catalysed by fatty acid synthase, bacteria type: fabF.
28. trans-Hexadec-2-enoyl-[acp] <=> Hexadecanoyl-[acp]. Hexadecanoyl-[acp] + NAD+ <=> trans-Hexadec-2-enoyl-[acp] + NADH + H+ (R04969, EC 2.3.1.-). Catalysed by fatty acid synthase, bacteria type: fabF.

Reaction sequence 2 (genes listed for only part of it)
1. Palmitoyl-CoA <=> trans-Hexadec-2-enoyl-CoA. Palmitoyl-CoA + FAD <=> trans-Hexadec-2-enoyl-CoA + FADH2 (R01279, EC 1.3.3.6, 1.3.8.7, 1.3.8.8). Catalysed by acyl-CoA oxidase: acrC_1 (A3Q40_00273); acyl-CoA dehydrogenase: mmgC_1 (A3Q40_00386), acdA_2 (A3Q40_00580), bbsG_1 (A3Q40_00775), bcd_1 (A3Q40_01950), bbsG_2 (A3Q40_02889), A3Q40_03067, acdA_5 (A3Q40_03520); long-chain-acyl-CoA dehydrogenase: mmgC_4 (A3Q40_01481).
2. trans-Hexadec-2-enoyl-CoA <=> (S)-3-Hydroxyhexadecanoyl-CoA. (S)-3-Hydroxyhexadecanoyl-CoA <=> trans-Hexadec-2-enoyl-CoA + H2O (R04738, EC 4.2.1.17). Catalysed by enoyl-CoA hydratase: A3Q40_01278; 3-hydroxyacyl-CoA dehydrogenase / enoyl-CoA hydratase / 3-hydroxybutyryl-CoA epimerase: fadJ_3 (A3Q40_03542).
3. (S)-3-Hydroxyhexadecanoyl-CoA <=> 3-Oxopalmitoyl-CoA. (S)-3-Hydroxyhexadecanoyl-CoA + NAD+ <=> 3-Oxopalmitoyl-CoA + NADH + H+ (R04737, EC 1.1.1.35). Catalysed by 3-hydroxyacyl-CoA dehydrogenase / enoyl-CoA hydratase / 3-hydroxybutyryl-CoA epimerase: fadJ_3.
4. 3-Oxopalmitoyl-CoA <=> Tetradecanoyl-CoA + Acetyl-CoA. Tetradecanoyl-CoA + Acetyl-CoA <=> CoA + 3-Oxopalmitoyl-CoA (R03991, EC 2.3.1.16). Catalysed by acetyl-CoA acyltransferase: paaJ (A3Q40_01535).
5. Tetradecanoyl-CoA <=> trans-Tetradec-2-enoyl-CoA. Tetradecanoyl-CoA + FAD <=> trans-Tetradec-2-enoyl-CoA + FADH2 (R03990, EC 1.3.3.6, 1.3.8.7, 1.3.8.8). Catalysed by acyl-CoA oxidase: acrC_1; acyl-CoA dehydrogenase: mmgC_1, acdA_2, bbsG_1, bcd_1, bbsG_2, A3Q40_03067, acdA_5; long-chain-acyl-CoA dehydrogenase: mmgC_4.
6. trans-Tetradec-2-enoyl-CoA <=> (S)-3-Hydroxytetradecanoyl-CoA. (S)-3-Hydroxytetradecanoyl-CoA <=> trans-Tetradec-2-enoyl-CoA + H2O (R04740, EC 4.2.1.17). Catalysed by enoyl-CoA hydratase: A3Q40_01278; 3-hydroxyacyl-CoA dehydrogenase / enoyl-CoA hydratase / 3-hydroxybutyryl-CoA epimerase: fadJ_3.
7. (S)-3-Hydroxytetradecanoyl-CoA <=> 3-Oxotetradecanoyl-CoA. (S)-3-Hydroxytetradecanoyl-CoA + NAD+ <=> 3-Oxotetradecanoyl-CoA + NADH (R04739, EC 1.1.1.35). Catalysed by 3-hydroxyacyl-CoA dehydrogenase / enoyl-CoA hydratase / 3-hydroxybutyryl-CoA epimerase: fadJ_3.
8. 3-Oxotetradecanoyl-CoA <=> Lauroyl-CoA + Acetyl-CoA. Lauroyl-CoA + Acetyl-CoA <=> CoA + 3-Oxotetradecanoyl-CoA (R03858, EC 2.3.1.16). Catalysed by acetyl-CoA acyltransferase: paaJ.
9. Lauroyl-CoA <=> 2-trans-Dodecenoyl-CoA. Lauroyl-CoA + FAD <=> 2-trans-Dodecenoyl-CoA + FADH2 (R03857, EC 1.3.3.6, 1.3.8.7, 1.3.8.8). Catalysed by acyl-CoA oxidase: acrC_1; acyl-CoA dehydrogenase: mmgC_1, acdA_2, bbsG_1, bcd_1, bbsG_2, A3Q40_03067, acdA_5; long-chain-acyl-CoA dehydrogenase: mmgC_4.
10. 2-trans-Dodecenoyl-CoA <=> (S)-3-Hydroxydodecanoyl-CoA. (S)-3-Hydroxydodecanoyl-CoA <=> 2-trans-Dodecenoyl-CoA + H2O (R04170, EC 4.2.1.17). Catalysed by enoyl-CoA hydratase: A3Q40_01278; 3-hydroxyacyl-CoA dehydrogenase / enoyl-CoA hydratase / 3-hydroxybutyryl-CoA epimerase: fadJ_3.
11. (S)-3-Hydroxydodecanoyl-CoA <=> 3-Oxododecanoyl-CoA. (S)-3-Hydroxydodecanoyl-CoA + NAD+ <=> 3-Oxododecanoyl-CoA + NADH + H+ (R04741, EC 1.1.1.35). Catalysed by 3-hydroxyacyl-CoA dehydrogenase / enoyl-CoA hydratase / 3-hydroxybutyryl-CoA epimerase: fadJ_3.
12. 3-Oxododecanoyl-CoA <=> Decanoyl-CoA + Acetyl-CoA. Decanoyl-CoA + Acetyl-CoA <=> CoA + 3-Oxododecanoyl-CoA (R04742, EC 2.3.1.16). Catalysed by acetyl-CoA acyltransferase: paaJ.
13. Decanoyl-CoA <=> trans-Dec-2-enoyl-CoA. Decanoyl-CoA + FAD <=> trans-Dec-2-enoyl-CoA + FADH2 (R04754, EC 1.3.3.6, 1.3.8.7, 1.3.8.8). Catalysed by acyl-CoA oxidase: acrC_1; acyl-CoA dehydrogenase: mmgC_1, acdA_2, bbsG_1, bcd_1, bbsG_2, A3Q40_03067, acdA_5; long-chain-acyl-CoA dehydrogenase: mmgC_4.
14. trans-Dec-2-enoyl-CoA <=> (S)-Hydroxydecanoyl-CoA. (S)-Hydroxydecanoyl-CoA <=> trans-Dec-2-enoyl-CoA + H2O (R04744, EC 4.2.1.17). Catalysed by enoyl-CoA hydratase: A3Q40_01278; 3-hydroxyacyl-CoA dehydrogenase / enoyl-CoA hydratase / 3-hydroxybutyryl-CoA epimerase: fadJ_3.
15. (S)-Hydroxydecanoyl-CoA <=> 3-Oxodecanoyl-CoA. Reaction R04743. No gene is listed for this step.
16. 3-Oxodecanoyl-CoA <=> Octanoyl-CoA + Acetyl-CoA. Octanoyl-CoA + Acetyl-CoA <=> CoA + 3-Oxodecanoyl-CoA (R03778, EC 2.3.1.16). Catalysed by acetyl-CoA acyltransferase: paaJ.
17. Octanoyl-CoA <=> trans-Oct-2-enoyl-CoA. Octanoyl-CoA + FAD <=> trans-Oct-2-enoyl-CoA + FADH2 (R03777, EC 1.3.3.6, 1.3.8.7, 1.3.8.8). Catalysed by acyl-CoA oxidase: acrC_1; acyl-CoA dehydrogenase: mmgC_1, acdA_2, bbsG_1, bcd_1, bbsG_2, A3Q40_03067, acdA_5; long-chain-acyl-CoA dehydrogenase: mmgC_4.
18. trans-Oct-2-enoyl-CoA <=> (S)-3-Hydroxyoctanoyl-CoA. (S)-3-Hydroxyoctanoyl-CoA <=> trans-Oct-2-enoyl-CoA + H2O (R04746, EC 4.2.1.17). Catalysed by enoyl-CoA hydratase: A3Q40_01278; 3-hydroxyacyl-CoA dehydrogenase / enoyl-CoA hydratase / 3-hydroxybutyryl-CoA epimerase: fadJ_3.
19. (S)-3-Hydroxyoctanoyl-CoA <=> 3-Oxooctanoyl-CoA. (S)-3-Hydroxyoctanoyl-CoA + NAD+ <=> 3-Oxooctanoyl-CoA + NADH + H+ (R04745, EC 1.1.1.35). Catalysed by 3-hydroxyacyl-CoA dehydrogenase / enoyl-CoA hydratase / 3-hydroxybutyryl-CoA epimerase: fadJ_3.
20. 3-Oxooctanoyl-CoA <=> Hexanoyl-CoA + Acetyl-CoA. Hexanoyl-CoA + Acetyl-CoA <=> CoA + 3-Oxooctanoyl-CoA (R04747, EC 2.3.1.16). Catalysed by acetyl-CoA acyltransferase: paaJ.
21. Hexanoyl-CoA <=> trans-Hex-2-enoyl-CoA. Hexanoyl-CoA + FAD <=> trans-Hex-2-enoyl-CoA + FADH2 (R04751, EC 1.3.3.6, 1.3.8.7, 1.3.8.8). Catalysed by acyl-CoA oxidase: acrC_1; acyl-CoA dehydrogenase: mmgC_1, acdA_2, bbsG_1, bcd_1, bbsG_2, A3Q40_03067, acdA_5; long-chain-acyl-CoA dehydrogenase: mmgC_4.
22. trans-Hex-2-enoyl-CoA <=> (S)-Hydroxyhexanoyl-CoA. (S)-Hydroxyhexanoyl-CoA <=> trans-Hex-2-enoyl-CoA + H2O (R04749, EC 4.2.1.17). Catalysed by enoyl-CoA hydratase: A3Q40_01278; 3-hydroxyacyl-CoA dehydrogenase / enoyl-CoA hydratase / 3-hydroxybutyryl-CoA epimerase: fadJ_3.
23. (S)-Hydroxyhexanoyl-CoA <=> 3-Oxohexanoyl-CoA. (S)-Hydroxyhexanoyl-CoA + NAD+ <=> 3-Oxohexanoyl-CoA + NADH + H+ (R04748, EC 1.1.1.35). Catalysed by 3-hydroxyacyl-CoA dehydrogenase / enoyl-CoA hydratase / 3-hydroxybutyryl-CoA epimerase: fadJ_3.
24. 3-Oxohexanoyl-CoA <=> Butanoyl-CoA + Acetyl-CoA. Acetyl-CoA + Butanoyl-CoA <=> CoA + 3-Oxohexanoyl-CoA (R01177, EC 2.3.1.16, 2.3.1.9). Catalysed by acetyl-CoA C-acetyltransferase: fadI (A3Q40_00061), A3Q40_00997, A3Q40_01670, fadA_1 (A3Q40_02406), A3Q40_02412, bktB (A3Q40_03010), fadA_2 (A3Q40_03543), A3Q40_03894; acetyl-CoA acyltransferase: paaJ.
25. Butanoyl-CoA <=> Crotonoyl-CoA. Butanoyl-CoA + FAD <=> FADH2 + Crotonoyl-CoA (R01175, EC 1.3.3.6, 1.3.8.7). Catalysed by acyl-CoA oxidase: acrC_1; acyl-CoA dehydrogenase: mmgC_1, acdA_2, bbsG_1, bcd_1, bbsG_2, A3Q40_03067, acdA_5.
26. Crotonoyl-CoA <=> (S)-3-Hydroxybutanoyl-CoA. (S)-3-Hydroxybutanoyl-CoA <=> Crotonoyl-CoA + H2O (R03026, EC 4.2.1.150, 4.2.1.17). Catalysed by enoyl-CoA hydratase: A3Q40_01278; short-chain-enoyl-CoA hydratase: crt_1 (A3Q40_00498); 3-hydroxyacyl-CoA dehydrogenase / enoyl-CoA hydratase / 3-hydroxybutyryl-CoA epimerase: fadJ_3.
27. (S)-3-Hydroxybutanoyl-CoA <=> Acetoacetyl-CoA. (S)-3-Hydroxybutanoyl-CoA + NAD+ <=> Acetoacetyl-CoA + NADH + H+ (R01975, EC 1.1.1.35). Catalysed by 3-hydroxyacyl-CoA dehydrogenase / enoyl-CoA hydratase / 3-hydroxybutyryl-CoA epimerase: fadJ_3.
28. Acetoacetyl-CoA <=> Acetyl-CoA. 2 Acetyl-CoA <=> CoA + Acetoacetyl-CoA (R00238, EC 2.3.1.16, 2.3.1.9). Catalysed by acetyl-CoA C-acetyltransferase: fadI, A3Q40_00997, A3Q40_01670, fadA_1, A3Q40_02412, bktB, fadA_2, A3Q40_03894; acetyl-CoA acyltransferase: paaJ.

Reaction sequence 3 (genes listed for only part of it)
1. GTP <=> Formamidopyrimidine nucleoside triphosphate. GTP + H2O <=> Formamidopyrimidine nucleoside triphosphate (R00428, EC 3.5.4.16). Catalysed by GTP cyclohydrolase IA: folE (A3Q40_03265).
2. Formamidopyrimidine nucleoside triphosphate <=> 2,5-Diaminopyrimidine nucleoside triphosphate. Formamidopyrimidine nucleoside triphosphate + H2O <=> 2,5-Diaminopyrimidine nucleoside triphosphate + Formate (R05046, EC 3.5.4.16). Catalysed by GTP cyclohydrolase IA: folE.
3. 2,5-Diaminopyrimidine nucleoside triphosphate <=> 2,5-Diamino-6-(5'-triphosphoryl-3',4'-trihydroxy-2'-oxopentyl)-amino-4-oxopyrimidine (R05048, EC 3.5.4.16). Catalysed by GTP cyclohydrolase IA: folE.
4. 2,5-Diamino-6-(5'-triphosphoryl-3',4'-trihydroxy-2'-oxopentyl)-amino-4-oxopyrimidine <=> 7,8-Dihydroneopterin 3'-triphosphate. 7,8-Dihydroneopterin 3'-triphosphate + H2O <=> 2,5-Diamino-6-(5'-triphosphoryl-3',4'-trihydroxy-2'-oxopentyl)-amino-4-oxopyrimidine (R04639, EC 3.5.4.16). Catalysed by GTP cyclohydrolase IA: folE.
5. 7,8-Dihydroneopterin 3'-triphosphate <=> Dihydroneopterin phosphate. Reaction R04638. No gene is listed for this step.
6. Dihydroneopterin phosphate <=> 7,8-Dihydroneopterin. Reaction R04621. No gene is listed for this step.
Alternative to steps 5-6: 7,8-Dihydroneopterin 3'-triphosphate <=> 7,8-Dihydroneopterin. 7,8-Dihydroneopterin 3'-triphosphate + 3 H2O <=> 7,8-Dihydroneopterin + 3 Orthophosphate (R04620, EC 3.1.3.1). Catalysed by alkaline phosphatase D: phoD (A3Q40_00354), pld (A3Q40_00529).
7. 7,8-Dihydroneopterin <=> 6-(Hydroxymethyl)-7,8-dihydropterin. 7,8-Dihydroneopterin <=> Glycolaldehyde + 6-(Hydroxymethyl)-7,8-dihydropterin (R03504, EC 4.1.2.25). Catalysed by 7,8-dihydroneopterin aldolase/epimerase/oxygenase: folB (A3Q40_03263).
8. 6-(Hydroxymethyl)-7,8-dihydropterin <=> 6-Hydroxymethyl-7,8-dihydropterin diphosphate. ATP + 6-(Hydroxymethyl)-7,8-dihydropterin <=> AMP + 6-Hydroxymethyl-7,8-dihydropterin diphosphate (R03503, EC 2.7.6.3). Catalysed by 2-amino-4-hydroxy-6-hydroxymethyldihydropteridine diphosphokinase: folK (A3Q40_03262).
9. From the product of step 7: 6-(Hydroxymethyl)-7,8-dihydropterin <=> Dihydropteroate. 6-(Hydroxymethyl)-7,8-dihydropterin + 4-Aminobenzoate <=> Dihydropteroate + H2O (R03066, EC 2.5.1.15). Catalysed by dihydropteroate synthase: folP2 (A3Q40_02312), folP1 (A3Q40_03264).
10. From the product of step 8: 6-Hydroxymethyl-7,8-dihydropterin diphosphate <=> Dihydropteroate. 6-Hydroxymethyl-7,8-dihydropterin diphosphate + 4-Aminobenzoate <=> Diphosphate + Dihydropteroate (R03067, EC 2.5.1.15). Catalysed by dihydropteroate synthase: folP2, folP1.
11. Dihydropteroate <=> Dihydrofolate. ATP + Dihydropteroate + L-Glutamate <=> ADP + Orthophosphate + Dihydrofolate (R02237, EC 6.3.2.12, 6.3.2.17). Catalysed by dihydrofolate synthase / folylpolyglutamate synthase: fgs (A3Q40_01007).
12. Dihydrofolate <=> Tetrahydrofolate. Tetrahydrofolate + NAD+ <=> Dihydrofolate + NADH + H+ (R00936, EC 1.5.1.3). Catalysed by dihydrofolate reductase: folA (A3Q40_02650). Alternatively: Tetrahydrofolate + NADP+ <=> Dihydrofolate + NADPH + H+ (R00939, EC 1.5.1.3). Catalysed by dihydrofolate reductase: folA.

Reaction sequence 4
1. 5-Phospho-alpha-D-ribose 1-diphosphate + L-Glutamine <=> 5-Phosphoribosylamine. 5-Phosphoribosylamine + Diphosphate + L-Glutamate <=> L-Glutamine + 5-Phospho-alpha-D-ribose 1-diphosphate + H2O (R01072, EC 2.4.2.14). Catalysed by amidophosphoribosyltransferase: purF (A3Q40_02813).
2. 5-Phosphoribosylamine <=> 5'-Phosphoribosylglycinamide. ATP + 5-Phosphoribosylamine + Glycine <=> ADP + Orthophosphate + 5'-Phosphoribosylglycinamide (R04144, EC 6.3.4.13). Catalysed by phosphoribosylamine---glycine ligase: purD (A3Q40_02849).
3. 5'-Phosphoribosylglycinamide <=> 5'-Phosphoribosyl-N-formylglycinamide. 10-Formyltetrahydrofolate + 5'-Phosphoribosylglycinamide <=> Tetrahydrofolate + 5'-Phosphoribosyl-N-formylglycinamide (R04325, EC 2.1.2.2). Catalysed by phosphoribosylglycinamide formyltransferase 1: purN (A3Q40_02627). Alternatively: Formate + ATP + 5'-Phosphoribosylglycinamide <=> ADP + Orthophosphate + 5'-Phosphoribosyl-N-formylglycinamide (R06974, EC 6.3.1.21). Catalysed by phosphoribosylglycinamide formyltransferase 2: purT (A3Q40_00075).
4. 5'-Phosphoribosyl-N-formylglycinamide <=> 2-(Formamido)-N1-(5'-phosphoribosyl)acetamidine. ATP + 5'-Phosphoribosyl-N-formylglycinamide + L-Glutamine + H2O <=> ADP + Orthophosphate + 2-(Formamido)-N1-(5'-phosphoribosyl)acetamidine + L-Glutamate (R04463, EC 6.3.5.3). Catalysed by phosphoribosylformylglycinamidine synthase subunit PurS: purS (A3Q40_02827); phosphoribosylformylglycinamidine synthase subunit PurQ / glutaminase: purQ (A3Q40_02826); phosphoribosylformylglycinamidine synthase subunit PurL: purL (A3Q40_02821).
5. 2-(Formamido)-N1-(5'-phosphoribosyl)acetamidine <=> Aminoimidazole ribotide. ATP + 2-(Formamido)-N1-(5'-phosphoribosyl)acetamidine <=> ADP + Orthophosphate + Aminoimidazole ribotide (R04208, EC 6.3.3.1). Catalysed by phosphoribosylformylglycinamidine cyclo-ligase: purM (A3Q40_02807).
6. Aminoimidazole ribotide <=> 5-Carboxyamino-1-(5-phospho-D-ribosyl)imidazole. ATP + Aminoimidazole ribotide + HCO3- <=> ADP + Orthophosphate + 5-Carboxyamino-1-(5-phospho-D-ribosyl)imidazole (R07404, EC 6.3.4.18). Catalysed by 5-(carboxyamino)imidazole ribonucleotide synthase: purK (A3Q40_02044).
7. 5-Carboxyamino-1-(5-phospho-D-ribosyl)imidazole <=> 1-(5-Phospho-D-ribosyl)-5-amino-4-imidazolecarboxylate (R07405, EC 5.4.99.18). Catalysed by 5-(carboxyamino)imidazole ribonucleotide mutase: purE (A3Q40_02043).
8. 1-(5-Phospho-D-ribosyl)-5-amino-4-imidazolecarboxylate <=> 1-(5'-Phosphoribosyl)-5-amino-4-(N-succinocarboxamide)-imidazole. ATP + 1-(5-Phospho-D-ribosyl)-5-amino-4-imidazolecarboxylate + L-Aspartate <=> ADP + Orthophosphate + 1-(5'-Phosphoribosyl)-5-amino-4-(N-succinocarboxamide)-imidazole (R04591, EC 6.3.2.6). Catalysed by phosphoribosylaminoimidazole-succinocarboxamide synthase: purC (A3Q40_02840).
9. 1-(5'-Phosphoribosyl)-5-amino-4-(N-succinocarboxamide)-imidazole <=> 1-(5'-Phosphoribosyl)-5-amino-4-imidazolecarboxamide. 1-(5'-Phosphoribosyl)-5-amino-4-(N-succinocarboxamide)-imidazole <=> Fumarate + 1-(5'-Phosphoribosyl)-5-amino-4-imidazolecarboxamide (R04559, EC 4.3.2.2). Catalysed by adenylosuccinate lyase: purB (A3Q40_02845).
10. 1-(5'-Phosphoribosyl)-5-amino-4-imidazolecarboxamide <=> 1-(5'-Phosphoribosyl)-5-formamido-4-imidazolecarboxamide. 10-Formyltetrahydrofolate + 1-(5'-Phosphoribosyl)-5-amino-4-imidazolecarboxamide <=> Tetrahydrofolate + 1-(5'-Phosphoribosyl)-5-formamido-4-imidazolecarboxamide (R04560, EC 2.1.2.3). Catalysed by phosphoribosylaminoimidazolecarboxamide formyltransferase / IMP cyclohydrolase: purH (A3Q40_02626).
11. 1-(5'-Phosphoribosyl)-5-formamido-4-imidazolecarboxamide <=> IMP. IMP + H2O <=> 1-(5'-Phosphoribosyl)-5-formamido-4-imidazolecarboxamide (R01127, EC 3.5.4.10). Catalysed by phosphoribosylaminoimidazolecarboxamide formyltransferase / IMP cyclohydrolase: purH.

Reaction sequence 5
1. beta-D-Glucose 6-phosphate <=> D-Glucono-1,5-lactone 6-phosphate. beta-D-Glucose 6-phosphate + NADP+ <=> D-Glucono-1,5-lactone 6-phosphate + NADPH + H+ (R02736, EC 1.1.1.363, 1.1.1.49). Catalysed by glucose-6-phosphate 1-dehydrogenase: zwf (A3Q40_00181), zwf2_1 (A3Q40_01645), zwf2_2 (A3Q40_02606). Alternatively: beta-D-Glucose 6-phosphate + NAD+ <=> D-Glucono-1,5-lactone 6-phosphate + NADH + H+ (R10907, EC 1.1.1.363). Catalysed by glucose-6-phosphate 1-dehydrogenase: zwf, zwf2_1, zwf2_2.
2. D-Glucono-1,5-lactone 6-phosphate <=> 6-Phospho-D-gluconate. D-Glucono-1,5-lactone 6-phosphate + H2O <=> 6-Phospho-D-gluconate (R02035, EC 3.1.1.31). Catalysed by 6-phosphogluconolactonase: pgl (A3Q40_01643).
3. 6-Phospho-D-gluconate <=> D-Ribulose 5-phosphate. 6-Phospho-D-gluconate + NADP+ <=> D-Ribulose 5-phosphate + CO2 + NADPH + H+ (R01528, EC 1.1.1.44). Catalysed by 6-phosphogluconate dehydrogenase: gndA (A3Q40_01804), gntZ (A3Q40_03760). Alternatively: 6-Phospho-D-gluconate + NAD+ <=> D-Ribulose 5-phosphate + CO2 + NADH + H+ (R10221, EC 1.1.1.343). Catalysed by 6-phosphogluconate dehydrogenase: gndA, gntZ.
4. D-Ribulose 5-phosphate <=> D-Xylulose 5-phosphate (R01529, EC 5.1.3.1). Catalysed by ribulose-phosphate 3-epimerase: rpe (A3Q40_01627).
5. From the product of step 3: D-Ribulose 5-phosphate <=> D-Ribose 5-phosphate. D-Ribose 5-phosphate <=> D-Ribulose 5-phosphate (R01056, EC 5.3.1.6). Catalysed by ribose 5-phosphate isomerase B: rpiB (A3Q40_00975).
6. D-Ribose 5-phosphate + D-Xylulose 5-phosphate <=> Sedoheptulose 7-phosphate + D-Glyceraldehyde 3-phosphate. Sedoheptulose 7-phosphate + D-Glyceraldehyde 3-phosphate <=> D-Ribose 5-phosphate + D-Xylulose 5-phosphate (R01641, EC 2.2.1.1). Catalysed by transketolase: tkt (A3Q40_01647).
7. Sedoheptulose 7-phosphate + D-Glyceraldehyde 3-phosphate <=> D-Erythrose 4-phosphate + D-Fructose 6-phosphate (R08575, EC 2.2.1.2). Catalysed by transaldolase: tal (A3Q40_01646).
8. D-Erythrose 4-phosphate + D-Xylulose 5-phosphate <=> D-Fructose 6-phosphate + D-Glyceraldehyde 3-phosphate. D-Fructose 6-phosphate + D-Glyceraldehyde 3-phosphate <=> D-Erythrose 4-phosphate + D-Xylulose 5-phosphate (R01067, EC 2.2.1.1). Catalysed by transketolase: tkt.
9. D-Fructose 6-phosphate <=> alpha-D-Glucose 6-phosphate. alpha-D-Glucose 6-phosphate <=> D-Fructose 6-phosphate (R13199, EC 5.3.1.9). Catalysed by glucose-6-phosphate isomerase: pgi (A3Q40_02639).
10. alpha-D-Glucose 6-phosphate <=> beta-D-Glucose 6-phosphate (R02739, EC 5.3.1.9). Catalysed by glucose-6-phosphate isomerase: pgi.

Reaction sequence 6
1. Acetyl-CoA + Oxaloacetate <=> Citrate. Citrate + CoA <=> Acetyl-CoA + H2O + Oxaloacetate (R00351, EC 2.3.3.1). Catalysed by citrate synthase: gltA2 (A3Q40_02724), citA (A3Q40_02732).
2. Citrate <=> Isocitrate. Citrate <=> cis-Aconitate + H2O (R01325, EC 4.2.1.3). Catalysed by aconitate hydratase: acnA (A3Q40_01672). Then: Isocitrate <=> cis-Aconitate + H2O (R01900, EC 4.2.1.3). Catalysed by aconitate hydratase: acnA. Alternatively: Citrate <=> Isocitrate (R01324, EC 4.2.1.3). Catalysed by aconitate hydratase: acnA.
3. Isocitrate <=> 2-Oxoglutarate. Isocitrate + NADP+ <=> Oxalosuccinate + NADPH + H+ (R01899, EC 1.1.1.42). Catalysed by isocitrate dehydrogenase: icd (A3Q40_00661). Then: Oxalosuccinate <=> 2-Oxoglutarate + CO2 (R00268, EC 1.1.1.42). Catalysed by isocitrate dehydrogenase: icd. Alternatively: Isocitrate + NADP+ <=> 2-Oxoglutarate + CO2 + NADPH + H+ (R00267, EC 1.1.1.42). Catalysed by isocitrate dehydrogenase: icd.
4. 2-Oxoglutarate + Enzyme N6-(lipoyl)lysine => [Dihydrolipoyllysine-residue succinyltransferase] S-succinyldihydrolipoyllysine. 2-Oxoglutarate + Thiamin diphosphate <=> 3-Carboxy-1-hydroxypropyl-ThPP + CO2 (R00621, EC 1.2.4.2). Catalysed by multifunctional 2-oxoglutarate metabolism enzyme: kgd (A3Q40_02271). Then: 3-Carboxy-1-hydroxypropyl-ThPP + Enzyme N6-(lipoyl)lysine <=> [Dihydrolipoyllysine-residue succinyltransferase] S-succinyldihydrolipoyllysine + Thiamin diphosphate (R03316, EC 1.2.4.2). Catalysed by multifunctional 2-oxoglutarate metabolism enzyme: kgd. Alternatively: 2-Oxoglutarate + Enzyme N6-(lipoyl)lysine <=> [Dihydrolipoyllysine-residue succinyltransferase] S-succinyldihydrolipoyllysine + CO2 (R01700, EC 1.2.4.2). Catalysed by multifunctional 2-oxoglutarate metabolism enzyme: kgd.
5. [Dihydrolipoyllysine-residue succinyltransferase] S-succinyldihydrolipoyllysine => Succinyl-CoA + Enzyme N6-(dihydrolipoyl)lysine. Succinyl-CoA + Enzyme N6-(dihydrolipoyl)lysine <=> CoA + [Dihydrolipoyllysine-residue succinyltransferase] S-succinyldihydrolipoyllysine (R02570, EC 2.3.1.61). Catalysed by multifunctional 2-oxoglutarate metabolism enzyme: kgd.
6. Enzyme N6-(dihydrolipoyl)lysine <=> Enzyme N6-(lipoyl)lysine. Enzyme N6-(dihydrolipoyl)lysine + NAD+ <=> Enzyme N6-(lipoyl)lysine + NADH + H+ (R07618, EC 1.8.1.4). Catalysed by dihydrolipoyl dehydrogenase: lpdC (A3Q40_00189).
7. Succinyl-CoA <=> Succinate. ATP + Succinate + CoA <=> ADP + Orthophosphate + Succinyl-CoA (R00405, EC 6.2.1.5). Catalysed by succinyl-CoA synthetase alpha subunit: sucD (A3Q40_02632); succinyl-CoA synthetase beta subunit: sucC (A3Q40_02633).
8. Succinate <=> Fumarate. Quinone + Succinate <=> Hydroquinone + Fumarate (R02164, EC 1.3.5.1). Catalysed by succinate dehydrogenase flavoprotein subunit: sdhA (A3Q40_02112); succinate dehydrogenase iron-sulfur subunit: sdhB (A3Q40_02113); succinate dehydrogenase cytochrome b subunit: sdhC (A3Q40_02110); succinate dehydrogenase membrane anchor subunit: A3Q40_02111.
9. Fumarate <=> (S)-Malate. (S)-Malate <=> Fumarate + H2O (R01082, EC 4.2.1.2). Catalysed by fumarate hydratase, class II: fumC (A3Q40_02384).
10. (S)-Malate <=> Oxaloacetate. (S)-Malate + Quinone <=> Oxaloacetate + Hydroquinone (R00361, EC 1.1.5.4). Catalysed by malate dehydrogenase (quinone): mqo (A3Q40_01398).

Reaction sequence 7
1. Pyruvate <=> (S)-2-Acetolactate. (S)-2-Acetolactate + CO2 <=> 2 Pyruvate (R00226, EC 2.2.1.6). Catalysed by acetolactate synthase I/II/III large subunit: ilvB1 (A3Q40_01302); acetolactate synthase I/III small subunit: ilvH (A3Q40_01303).
2. (S)-2-Acetolactate <=> 3-Hydroxy-3-methyl-2-oxobutanoic acid (R05071, EC 1.1.1.86). Catalysed by ketol-acid reductoisomerase: ilvC (A3Q40_01304).
3. 3-Hydroxy-3-methyl-2-oxobutanoic acid => (R)-2,3-Dihydroxy-3-methylbutanoate. (R)-2,3-Dihydroxy-3-methylbutanoate + NADP+ <=> 3-Hydroxy-3-methyl-2-oxobutanoic acid + NADPH + H+ (R04440, EC 1.1.1.86). Catalysed by ketol-acid reductoisomerase: ilvC.
Alternative to steps 2-3: (S)-2-Acetolactate => (R)-2,3-Dihydroxy-3-methylbutanoate. (R)-2,3-Dihydroxy-3-methylbutanoate + NADP+ <=> (S)-2-Acetolactate + NADPH + H+ (R04439, EC 1.1.1.86). Catalysed by ketol-acid reductoisomerase: ilvC.
4. (R)-2,3-Dihydroxy-3-methylbutanoate <=> 3-Methyl-2-oxobutanoic acid. (R)-2,3-Dihydroxy-3-methylbutanoate <=> 3-Methyl-2-oxobutanoic acid + H2O (R04441, EC 4.2.1.9). Catalysed by dihydroxy-acid dehydratase: ilvD (A3Q40_03931).
5. 3-Methyl-2-oxobutanoic acid <=> L-Valine. L-Valine + 2-Oxoglutarate <=> 3-Methyl-2-oxobutanoic acid + L-Glutamate (R01214, EC 2.6.1.42). Catalysed by branched-chain amino acid aminotransferase: ilvE (A3Q40_01160).
6. New starting compound: 2-Oxobutanoate <=> (S)-2-Aceto-2-hydroxybutanoate. Pyruvate + 2-Oxobutanoate <=> (S)-2-Aceto-2-hydroxybutanoate + CO2 (R08648, EC 2.2.1.6). Catalysed by acetolactate synthase I/II/III large subunit: ilvB1; acetolactate synthase I/III small subunit: ilvH.
7. (S)-2-Aceto-2-hydroxybutanoate <=> (R)-3-Hydroxy-3-methyl-2-oxopentanoate (R05069, EC 1.1.1.86). Catalysed by ketol-acid reductoisomerase: ilvC.

This pathway is Metabolic pathways - Rhodococcus sp. PBTS 1.
KEGG pathway rhu01100
Class: Pathway map
